A KEGG organism pathway
Organism: Acidipropionibacterium jensenii (Prokaryotes > Bacteria > Actinomycetota > Acidipropionibacterium)
The steps and any description are KEGG's general ones. This genome's genes are matched to them by orthology.
Only part of this genome's gene assignments is listed here.

Reactions:
  trans-Cinnamate => cis-3-(3-Carboxyethenyl)-3,5-cyclohexadiene-1,2-diol. trans-Cinnamate + Oxygen + NADH + H+ <=> cis-3-(3-Carboxyethenyl)-3,5-cyclohexadiene-1,2-diol + NAD+ (R06783, EC 1.14.12.19). Catalysed by 3-phenylpropionate/trans-cinnamate dioxygenase ferredoxin reductase component: C0Z10_12875.
  Phenylpropanoate => cis-3-(Carboxy-ethyl)-3,5-cyclo-hexadiene-1,2-diol. Phenylpropanoate + Oxygen + NADH + H+ <=> cis-3-(Carboxy-ethyl)-3,5-cyclo-hexadiene-1,2-diol + NAD+ (R06782, EC 1.14.12.19). Catalysed by 3-phenylpropionate/trans-cinnamate dioxygenase ferredoxin reductase component: C0Z10_12875.

The pathway described above: Degradation of aromatic compounds - Acidipropionibacterium jensenii
KEGG pathway aji01220
Class: Pathway map
